Path2Models BMID000000140838: Benzoxazinoid biosynthesis
Organism: Coprothermobacter proteolyticus (strain ATCC 35245 / DSM 5265 / BT)
1 reaction and 3 genes.
The model assigns no subsystems; reactions are grouped by the KEGG pathway of their KEGG reaction, so a group may be only a fragment of its pathway. Arrows are two-way because the pipeline did not curate directions.

- indole + D-glyceraldehyde 3-phosphate <-> (1S,2R)-1-C-(indol-3-yl)glycerol 3-phosphate(2-) in the intracellular. (1S,2R)-1-C-(indol-3-yl)glycerol 3-phosphate D-glyceraldehyde-3-phosphate-lyase (EC 4.1.2.8, 4.2.1.20), encoded by COPRO5265_0035 or MetaCyc_GH7M_34_MONOMER or MetaCyc_GH7M_35_MONOMER.